One subsystem of blankName (saracardoso/Metabolic_Models), a genome-scale metabolic model of Homo sapiens: 53 reactions and 68 genes.

1. MAR05407, EC 4.2.1.1
   CO2 + H2O -> carbonate  (extracellular)
   Genes: CA12 or CA2 or CA9 or CA14 or CA6 or CA1 or NAE1 or CA3 or CA4 or CA7 or CA5B or CA5A or CA8 or CA13
   Evidence: PMID 10938543, 11493685, 12713833, 12747791, 14640555, 17259996, 17504134, 17826101, 7011879, 7672338
   KEGG R00132; MetaNetX MNXR100482 Closed in the default model.

2. MAR05409
   carbonate -> H+ + HCO3-  (extracellular) Closed in the default model.

3. MAR03955, EC 4.2.1.1
   CO2 + H2O -> H+ + HCO3-  (cytosol)
   Genes: CA12 or CA2 or CA9 or CA14 or CA6 or CA1 or NAE1 or CA3 or CA4 or CA7 or CA5B or CA5A or CA8 or CA13
   Rhea 10750, 10748; KEGG R10092; MetaNetX MNXR100482 Closed in the default model.

4. MAR08749
   H+ + HCO3- -> carbonate  (cytosol)
   MetaNetX MNXR100483 Closed in the default model.

5. MAR03984, EC 1.11.1.6
   2 H2O2 -> 2 H2O + O2  (peroxisome)
   Genes: CAT or ABTB2
   Evidence: PMID 12054464, 1657986
   Rhea 20310, 20309; KEGG R00009; MetaNetX MNXR96455

6. MAR04201, EC 1.11.1.6, 1.11.1.7
   H2O2 + methanol -> formaldehyde + 2 H2O  (cytosol)
   Genes: PRDX6 or EPX or CAT or PXDN or PXDNL or LPO
   Evidence: PMID 12054464
   Rhea 30692, 30691; KEGG R00602; MetaNetX MNXR103159 Closed in the default model.

7. MAR04202, EC 1.1.1.244
   methanol + NAD+ -> formaldehyde + H+ + NADH  (cytosol)
   Genes: ADHFE1 or ADH6 or PTGR3 or ADH1A or ADH7 or ADH1B or ADH5 or ADH4 or ADH1C
   Rhea 19402, 19401; KEGG R00605; MetaNetX MNXR95708 Closed in the default model.

8. MAR05127
   NH4+ -> H+ + NH3  (cytosol) Closed in the default model.

9. MAR05128
   NH4+ -> H+ + NH3  (extracellular)
   MetaNetX MNXR98786 Closed in the default model.

10. MAR05363, EC 3.6.1.25
   H2O + triphosphate -> H+ + Pi + PPi  (cytosol)
   Evidence: PMID 11278456
   KEGG R00138; MetaNetX MNXR103069

11. MAR05406, EC 4.2.1.1
   CO2 + H2O -> carbonate  (cytosol)
   Genes: CA12 or CA2 or CA9 or CA14 or CA6 or CA1 or NAE1 or CA3 or CA4 or CA7 or CA5B or CA5A or CA8 or CA13
   Evidence: PMID 10938543, 11493685, 12713833, 12747791, 14640555, 17259996, 17504134, 17826101, 7011879, 7672338
   KEGG R00132; MetaNetX MNXR100482 Closed in the default model.

12. MAR07794
   H2O + PPi -> H+ + 2 Pi  (nucleus)
   Genes: LHPP or PPA2 or PRUNE1 or PPA1
   Rhea 24577, 24576; KEGG R00004; MetaNetX MNXR100808 Closed in the default model.

13. MAR08617
   H2O + triphosphate -> H+ + Pi + PPi  (mitochondria)
   KEGG R00138; MetaNetX MNXR103069

14. MAR08750
   H+ + HCO3- -> carbonate  (mitochondria)
   MetaNetX MNXR100483 Closed in the default model.

15. MAR08751, EC 4.2.1.1
   CO2 + H2O -> carbonate  (mitochondria)
   Genes: CA5B or CA5A
   KEGG R00132; MetaNetX MNXR100482 Closed in the default model.

16. MAR08752, EC 1.11.1.7, 1.11.1.8, 1.11.2.2
   H2O2 + methanol -> formaldehyde + 2 H2O  (lysosome)
   Genes: MPO or TPO or PRDX6 or EPX or LPO
   Rhea 30692, 30691; MetaNetX MNXR103159 Closed in the default model.

17. Thioredoxin (Ubiquinone 10) Reductase (NADPH), EC 1.8.1.9
   H+ + NADPH + ubiquinone -> NADP+ + ubiquinol  (cytosol)
   Genes: TXNRD1
   Evidence: PMID 12435734, 8577704, 8999974
   MetaNetX MNXR104922

18. Thioredoxin (Ubiquinone 10) Reductase (NADH), EC 1.8.1.9
   H+ + NADH + ubiquinone -> NAD+ + ubiquinol  (cytosol)
   Genes: TXNRD1
   Evidence: PMID 12435734, 8577704, 8999974
   MetaNetX MNXR104923

19. Steroyl Coenzyme A, Hydrogen-Donor:Oxygen Oxidoreductase Polyunsaturated Fatty Acid Biosynthesis, EC 1.14.19.1
   2 ferrocytochrome B5 + 2 H+ + O2 + palmitoyl-CoA -> 2 ferricytochrome B5 + 2 H2O + palmitoleoyl-CoA  (cytosol)
   Genes: SCD or SCD5
   Evidence: PMID 15907797, 17530838, 18286258 Closed in the default model.

20. Steroyl Coenzyme A, Hydrogen-Donor:Oxygen Oxidoreductase Polyunsaturated Fatty Acid Biosynthesis, EC 1.14.19.1
   2 ferrocytochrome B5 + 2 H+ + O2 + stearoyl-CoA -> 2 ferricytochrome B5 + 2 H2O + oleoyl-CoA  (cytosol)
   Genes: SCD or SCD5
   Evidence: PMID 15907797, 17530838, 18286258 Closed in the default model.

21. 2-Amino-4-Hydroxy-6- (Erythro-1, 2, 3-Trihydroxypropyl) Dihydropteridine Triphosphate Phosphohydrolase (Alkaline Optimum), EC 3.1.3.1
   3 H2O + 6-[(1S,2R)-1,2-dihydroxy-3-triphosphooxypropyl]-7,8-dihydropterin -> dihydroneopterin + 2 H+ + 3 Pi  (extracellular)
   Genes: ALPL
   Evidence: PMID 1730777
   MetaNetX MNXR95665 Closed in the default model.

22. 3, 4-Dihydroxymandelaldehyde:NAD+ Oxidoreductase Tyrosine Metabolism, EC 1.2.1.5
   H2O + NAD+ + 3,4-dihydroxymandelaldehyde -> 2 H+ + NADH + 3,4-dihydroxymandelate  (mitochondria)
   Genes: ALDH3B1 or ALDH3A1 or ALDH3B2 or ALDH1A3
   Evidence: PMID 10424772, 11958479, 3466164
   MetaNetX MNXR94840 Closed in the default model.

23. 3, 4-Dihydroxymandelaldehyde:NADP+ Oxidoreductase Tyrosine Metabolism, EC 1.2.1.5
   H2O + NADP+ + 3,4-dihydroxymandelaldehyde -> 2 H+ + NADPH + 3,4-dihydroxymandelate  (mitochondria)
   Genes: ALDH3B1 or ALDH3A1 or ALDH3B2 or ALDH1A3
   Evidence: PMID 11790142, 12604221
   MetaNetX MNXR94841 Closed in the default model.

24. 3-Methoxy-4-Hydroxyphenylacetaldehyde:NAD+ Oxidoreductase Tyrosine Metabolism, EC 1.2.1.5
   H2O + NAD+ + 3-methoxy-4-hydroxyphenylacetaldehyde -> 2 H+ + NADH + homovanillate  (mitochondria)
   Genes: ALDH3B1 or ALDH3A1 or ALDH3B2 or ALDH1A3
   Evidence: PMID 17379813, 18621017
   MetaNetX MNXR94912 Closed in the default model.

25. 3-Methoxy-4-Hydroxyphenylacetaldehyde:NADP+ Oxidoreductase Tyrosine Metabolism, EC 1.2.1.5
   H2O + NADP+ + 3-methoxy-4-hydroxyphenylacetaldehyde -> 2 H+ + NADPH + homovanillate  (mitochondria)
   Genes: ALDH3B1 or ALDH3A1 or ALDH3B2 or ALDH1A3
   Evidence: PMID 1898068
   MetaNetX MNXR105380 Closed in the default model.

26. 3-Methoxy-4-Hydroxyphenylglycolaldehyde:NAD+ Oxidoreductase Tyrosine Metabolism, EC 1.2.1.5
   H2O + NAD+ + 3-methoxy-4-hydroxyphenylglycolaldehyde -> 2 H+ + NADH + vanillylmandelate  (mitochondria)
   Genes: ALDH3B1 or ALDH3A1 or ALDH3B2 or ALDH1A3
   Evidence: PMID 17379813, 18621017
   MetaNetX MNXR94928 Closed in the default model.

27. 3-Methoxy-4-Hydroxyphenylglycolaldehyde:NADP+ Oxidoreductase Tyrosine Metabolism, EC 1.2.1.5
   H2O + NADP+ + 3-methoxy-4-hydroxyphenylglycolaldehyde -> 2 H+ + NADPH + vanillylmandelate  (mitochondria)
   Genes: ALDH3B1 or ALDH3A1 or ALDH3B2 or ALDH1A3
   Evidence: PMID 17379813, 18621017
   MetaNetX MNXR94929 Closed in the default model.

28. Uroporphyrinogen I Carboxy-Lyase, EC 4.1.1.37
   4 H+ + uroporphyrinogen I <-> 4 CO2 + coproporphyrinogen I  (extracellular)
   Genes: UROD
   Evidence: PMID 17360334
   Rhea 31242, 31239; MetaNetX MNXR105381

29. Sterol O-Acyltransferase, EC 2.3.1.26
   cholesterol + (2E)-hexadecenoyl-CoA -> cholesterol-ester-palmn + CoA  (endoplasmic reticulum)
   Genes: SOAT1 or SOAT2
   Evidence: PMID 2760547, 7822296, 9242919
   MetaNetX MNXR105439

30. Glycerol-3-Phosphate 1-O-Acyltransferase, EC 2.3.1.15
   sn-glycerol-3-phosphate + (2E)-hexadecenoyl-CoA -> 1-acylglycerol-3P-palmn + CoA  (cytosol)
   Genes: GPAT3 or GPAT4
   Evidence: PMID 12573444, 17170135, 17389595 Closed in the default model.

31. D-Galactosyl-N-Acetyl-D-Galactosaminyl- (N-Acetylneuraminyl)-D- Galactosyl-D-Glucosylceramide Galactohydrolase, EC 3.2.1.23
   H2O + GM1 -> galactose + GM2  (extracellular)
   Genes: GLB1
   Evidence: PMID 12133002, 4475632, 5810070
   MetaNetX MNXR105471 Closed in the default model.

32. Acyl-CoA Oxidase, EC 1.3.3.6
   butyryl-CoA + ubiquinone -> crotonyl-CoA + ubiquinol  (mitochondria)
   Genes: ACOX3 or ACOX1
   Evidence: PMID 17603022, 1774065, 3597357, 6240978, 7876265 Closed in the default model.

33. Long-Chain-Acyl Coenzyme A Dehydrogenase, EC 2.3.1.86
   gamma-linolenoyl-CoA + 4 H+ + 2 malonyl-CoA + 2 NADPH + 2 O2 -> 4 CO2 + 2 CoA + dihomo-gamma-linolenoyl-CoA + 2 H2O + 2 NADP+  (endoplasmic reticulum)
   MetaNetX MNXR105476 Closed in the default model.

34. Dihydrolipoyl Dehydrogenase, EC 1.8.1.4
   H+ + H2O2 + thiocyanate <-> H2O + hypothiocyanite  (extracellular)
   Genes: LPO
   Evidence: PMID 11013238, 9665099
   MetaNetX MNXR103471

35. RE0936E
   H2O + beta-casomorphin -> isoleucine + beta-casomorphin (1-6)  (extracellular)
   Genes: ACE2
   Evidence: PMID 10969042, 11815627
   MetaNetX MNXR103492 Closed in the default model.

36. RE0937E, EC 3.1.6.2
   H2O + neocasomorphin -> isoleucine + neocasomorphin (1-5)  (extracellular)
   Genes: ACE2
   Evidence: PMID 10969042, 11815627
   MetaNetX MNXR103493 Closed in the default model.

37. RE0938E
   H2O + apelin-13 -> phenylalanine + apelin-(1-12)  (extracellular)
   Genes: ACE2
   Evidence: PMID 10969042, 11384769, 11815627
   MetaNetX MNXR103494 Closed in the default model.

38. Peroxidase, EC 1.11.1.7
   3 H2O2 + 2 Cyanosulfurous Acid Anion -> 6 H+ + 2 H2O + 2 sulfite + 2 Cyanate  (extracellular)
   Genes: LPO
   Evidence: PMID 11013238

39. 2',3'-Cyclic-Nucleotide 3'-Phosphodiesterase, EC 3.1.4.37
   H2O + 2,3-cyclic-UMP <-> H+ + 3-UMP  (extracellular)
   Genes: CNP
   Evidence: PMID 12225906
   MetaNetX MNXR94723

40. Chymase, EC 3.4.21.39
   2 H2O + kinetensin -> leucine + phenylalanine + kinetensin 1-7  (extracellular)
   Genes: CMA1
   Evidence: PMID 1800960
   MetaNetX MNXR103643 Closed in the default model.

41. Carboxypeptidase A, EC 3.4.17.1
   H2O + kinetensin -> leucine + kinetensin 1-8  (extracellular)
   Genes: CPA1 or CPA2 or CPA5 or CPA6
   Evidence: PMID 1800960
   MetaNetX MNXR103644 Closed in the default model.

42. Carboxypeptidase A, EC 3.4.17.1
   H2O + neuromedin N -> leucine + neuromedin N(1-4)  (extracellular)
   Genes: CPA1 or CPA2 or CPA5 or CPA6
   Evidence: PMID 1309362
   MetaNetX MNXR103646 Closed in the default model.

43. Peptidyl-Dipeptidase A, EC 3.4.15.1
   H2O + N-acetyl-seryl-aspartyl-lysyl-proline -> N-acetyl-seryl-aspartate + lysyl-proline  (extracellular)
   Genes: ACE2 or ACE
   Evidence: PMID 11244003
   MetaNetX MNXR103678 Closed in the default model.

44. Peroxidase, EC 1.11.1.7
   chloride + H+ + H2O2 <-> H2O + hypochlorite  (extracellular)
   Genes: LPO
   Evidence: PMID 10753880
   MetaNetX MNXR103687

45. Peroxidase, EC 1.11.1.7
   H+ + nitrite + hypochlorite <-> H2O + nitryl-chloride  (extracellular)
   Genes: LPO
   Evidence: PMID 9450756
   MetaNetX MNXR103688

46. Beta-Glucuronidase, EC 3.2.1.31
   H2O + gamma-CEHC-glucuronide <-> H+ + glucuronate + gamma-carboxyethyl-hydroxychroman  (extracellular)
   Genes: KL
   Evidence: PMID 10191290
   MetaNetX MNXR103697

47. Beta-Glucuronidase, EC 3.2.1.31
   H2O + alpha-CEHC-glucuronide -> H+ + glucuronate + 3-carboxy-alpha-chromanol  (extracellular)
   Genes: KL
   Evidence: PMID 10191290, 10690708, 11087858, 11818531
   MetaNetX MNXR103888 Closed in the default model.

48. P-Cresol Sulfate Formation from P-Cresol
   PAPS + P-Cresol -> PAP + P-Cresol Sulfate  (cytosol)
   Genes: SULT1A1
   Evidence: PMID 19667173, 22306194 Closed in the default model.

49. Oxaloacetate Decarboxylase
   H+ + OAA -> CO2 + pyruvate  (cytosol)
   Rhea 15642, 15641; MetaNetX MNXR102097 Closed in the default model.

50. Transport of De-Fuc Form of Pa6, Lysosomal
   de-Fuc form of PA6 (wo peptide linkage) [cytosol] <-> de-Fuc form of PA6 (wo peptide linkage) [lysosome]

51. 2-Deoxyuridine 5-Diphosphate:Oxidized-Thioredoxin 2-Oxidoreductase, EC 1.17.4.1
   dADP + H2O + oxidized thioredoxin -> ADP + thioredoxin  (mitochondria)
   Genes: (RRM2B and TXN2 and RRM1 and RRM2) or (RRM2B and TXN and RRM1 and RRM2)
   Evidence: PMID 5553404, 5671058

52. NADPH:Oxidized-Thioredoxin Oxidoreductase, EC 1.8.1.9
   NADP+ + thioredoxin -> H+ + NADPH + oxidized thioredoxin  (mitochondria)
   Genes: TXNRD2 or TXNRD1
   Evidence: PMID 5553404, 5671058

53. 2-Deoxyuridine 5-Diphosphate:Oxidized-Thioredoxin 2-Oxidoreductase, EC 1.17.4.1
   dGDP + H2O + oxidized thioredoxin -> GDP + thioredoxin  (mitochondria)
   Genes: (RRM2B and TXN2 and RRM1 and RRM2) or (RRM2B and TXN and RRM1 and RRM2)
   Evidence: PMID 5553404, 5671058

Genes: CA12, CA2, CA9, CA14, CA6, CA1, NAE1, CA3, CA4, CA7, CA5B, CA5A, CA8, CA13, CAT, ABTB2, PRDX6, EPX, PXDN, PXDNL, LPO, ADHFE1, ADH6, PTGR3, ADH1A, ADH7, ADH1B, ADH5, ADH4, ADH1C, LHPP, PPA2, PRUNE1, PPA1, MPO, TPO, TXNRD1, SCD, SCD5, ALPL, ALDH3B1, ALDH3A1, ALDH3B2, ALDH1A3, UROD, SOAT1, SOAT2, GPAT3, GPAT4, GLB1, RRM2B, TXN2, RRM1, RRM2, TXN, TXNRD2, ACOX3, ACOX1, ACE2, CNP, CMA1, CPA1, CPA2, CPA5, CPA6, ACE, KL, SULT1A1

Subsystem: Miscellaneous